One subsystem of AGORA 1.03 Abiotrophia defectiva ATCC 49176, a genome-scale metabolic model of Abiotrophia defectiva ATCC 49176: 14 reactions and 14 genes.

1. L-2-amino-3-oxobutanoate decarboxylation (spontaneous), EC 1.1.1.381
   L-2-amino-3-oxobutanoic acid + proton => ammonioacetone + carbon dioxide  (cytosol)

2. aspartate kinase, irreversible
   L-aspartate(1-) + ATP => 4-Phospho-L-aspartate + ADP  (cytosol)
   Genes: 592010.4.peg.2545

3. aspartate-semialdehyde dehydrogenase, EC 1.2.1.11
   L-Aspartate 4-semialdehyde + Nicotinamide adenine dinucleotide phosphate + hydrogenphosphate <=> 4-Phospho-L-aspartate + proton + Nicotinamide adenine dinucleotide phosphate - reduced  (cytosol)
   Genes: 592010.4.peg.2711

4. Choline sulfate sulfohydrolase, EC 3.1.6.6
   Choline sulfate + Water => Choline + proton + sulfate  (cytosol)
   Genes: 592010.4.peg.2793 or 592010.4.peg.1989 or 592010.4.peg.2516 or 592010.4.peg.1923

5. homoserine dehydrogenase (NADH)
   L-homoserine + Nicotinamide adenine dinucleotide <=> L-Aspartate 4-semialdehyde + proton + Nicotinamide adenine dinucleotide - reduced  (cytosol)
   Genes: 592010.4.peg.2546

6. homoserine dehydrogenase (NADPH), EC 1.1.1.3
   L-homoserine + Nicotinamide adenine dinucleotide phosphate <=> L-Aspartate 4-semialdehyde + proton + Nicotinamide adenine dinucleotide phosphate - reduced  (cytosol)
   Genes: 592010.4.peg.2546

7. homoserine kinase, EC 2.7.1.39
   ATP + L-homoserine => ADP + proton + O-phosphonato-L-homoserine(2-)  (cytosol)
   Genes: 592010.4.peg.1795

8. Threonine Synthase, EC 4.2.3.1
   Water + O-phosphonato-L-homoserine(2-) => hydrogenphosphate + L-threonine  (cytosol)
   Genes: 592010.4.peg.1761

9. Threonine aldolase
   L-threonine => acetaldehyde + Glycine  (cytosol)
   Genes: 592010.4.peg.2935

10. Glycine Hydroxymethyltransferase, Reversible, EC 2.1.2.1
   L-serine + 5,6,7,8-Tetrahydrofolate <=> Glycine + Water + 5,10-Methylenetetrahydrofolate  (cytosol)
   Genes: 592010.4.peg.664

11. L-Threonine Deaminase, EC 4.3.1.19
   L-threonine => 2-Oxobutanoate + Ammonium  (cytosol)
   Genes: 592010.4.peg.358

12. 3-Phospho-D-glycerateNAD+ 2-oxidoreductase
   3-Phospho-D-glycerate + Nicotinamide adenine dinucleotide <=> 3-phosphonatooxypyruvate(3-) + proton + Nicotinamide adenine dinucleotide - reduced  (cytosol)
   Genes: 592010.4.peg.1535

13. Phosphoserine Transaminase, EC 2.6.1.52
   3-phosphonatooxypyruvate(3-) + L-glutamate(1-) => 2-Oxoglutarate + O-Phospho-L-serine  (cytosol)
   Genes: 592010.4.peg.1534

14. Phosphoserine Phosphatase (L-Serine), EC 3.1.3.3
   Water + O-Phospho-L-serine => hydrogenphosphate + L-serine  (cytosol)
   Genes: 592010.4.peg.1795

Subsystem: Glycine, serine, alanine, and threonine metabolism